AGORA2 Streptococcus agalactiae FSL S3 137: Peptide metabolism
Organism: Streptococcus agalactiae FSL S3 137
18 reactions and 2 genes.

- L-alanyl-L-aspartate + H2O <=> L-alanine + L-aspartate in the cytosol. Hydrolysis of L-alanyl-L-aspartate (EC 3.4.11.23), encoded by SAG0043_RS116595 or QOR44_RS04050 [WP_000631567.1].
- L-alanyl-L-glutamine + H2O <=> L-alanine + L-glutamine in the cytosol. Hydrolysis of L-alanyl-L-glutamine (EC 3.4.11.23), encoded by SAG0043_RS116595 or QOR44_RS04050 [WP_000631567.1].
- L-alanyl-L-glutamate + H2O <=> L-alanine + L-glutamate in the cytosol. Hydrolysis of L-alanyl-L-glutamate (EC 3.4.11.23), encoded by QOR44_RS04050 [WP_000631567.1] or SAG0043_RS116595.
- L-alanylglycine + H2O <=> L-alanine + Glycine in the cytosol. Hydrolysis of L-alanylglycine (EC 3.4.11.23), encoded by SAG0043_RS116595 or QOR44_RS04050 [WP_000631567.1].
- L-alanyl-L-histidine + H2O <=> L-alanine + L-histidine in the cytosol. Hydrolysis of L-alanyl-L-histidine (EC 3.4.11.23), encoded by QOR44_RS04050 [WP_000631567.1] or SAG0043_RS116595.
- L-alanyl-L-leucine + H2O <=> L-alanine + L-leucine in the cytosol. Hydrolysis of L-alanyl-L-leucine (EC 3.4.11.23), encoded by SAG0043_RS116595 or QOR44_RS04050 [WP_000631567.1].
- L-alanyl-L-threonine + H2O <=> L-alanine + L-threonine in the cytosol. Hydrolysis of L-alanyl-L-threonine (EC 3.4.11.23), encoded by QOR44_RS04050 [WP_000631567.1] or SAG0043_RS116595.
- H2O + L-methionyl-L-alanine <=> L-alanine + L-methionine in the cytosol. Hydrolysis of L-methionyl-L-alanine (EC 3.4.11.23), encoded by SAG0043_RS116595 or QOR44_RS04050 [WP_000631567.1].
- Glycyl-L-methionine + H2O <=> Glycine + L-methionine in the cytosol. Hydrolysis of Glycyl-L-methionine (EC 3.4.11.23), encoded by QOR44_RS04050 [WP_000631567.1] or SAG0043_RS116595.
- Glycyl-L-asparagine + H2O <=> L-asparagine + Glycine in the cytosol. Hydrolysis of Glycyl-L-asparagine (EC 3.4.11.23), encoded by QOR44_RS04050 [WP_000631567.1] or SAG0043_RS116595.
- Glycyl-L-aspartate + H2O <=> L-aspartate + Glycine in the cytosol. Hydrolysis of Glycyl-L-aspartate (EC 3.4.11.23), encoded by QOR44_RS04050 [WP_000631567.1] or SAG0043_RS116595.
- Glycyl-L-glutamine + H2O <=> L-glutamine + Glycine in the cytosol. Hydrolysis of Glycyl-L-glutamine (EC 3.4.11.23), encoded by QOR44_RS04050 [WP_000631567.1] or SAG0043_RS116595.
- Glycyl-L-glutamate + H2O <=> L-glutamate + Glycine in the cytosol. Hydrolysis of Glycyl-L-glutamate (EC 3.4.11.23), encoded by QOR44_RS04050 [WP_000631567.1] or SAG0043_RS116595.
- Glycylleucine + H2O <=> Glycine + L-leucine in the cytosol. Hydrolysis of Glycylleucine (EC 3.4.11.2), encoded by SAG0043_RS116595 or QOR44_RS04050 [WP_000631567.1].
- Glycylphenylalanine + H2O <=> Glycine + L-phenylalanine in the cytosol. Hydrolysis of Glycylphenylalanine (EC 3.4.11.2), encoded by QOR44_RS04050 [WP_000631567.1] or SAG0043_RS116595.
- Glycylproline + H2O <=> Glycine + L-proline in the cytosol. Hydrolysis of Prolylglycine (EC 3.4.13.18), encoded by QOR44_RS04050 [WP_000631567.1] or SAG0043_RS116595.
- Glycyl-L-tyrosine + H2O <=> Glycine + L-tyrosine in the cytosol. Hydrolysis of Glycyl-L-tyrosine (EC 3.4.11.23), encoded by SAG0043_RS116595 or QOR44_RS04050 [WP_000631567.1].
- Gly-Cys + H2O => L-cysteine + Glycine in the cytosol. Gly-Cys aminopeptidase, encoded by SAG0043_RS116595 or QOR44_RS04050 [WP_000631567.1].